Pentose and glucuronate interconversions in Bacillus cereus AH820
Subsystem of AGORA2 Bacillus cereus AH820, a genome-scale metabolic model of Bacillus cereus AH820, version 2.01. It holds 12 reactions and 27 genes.

- L-arabinitol + NADP+ <-> L-arabinose + H+ + NADPH in the cytosol. L-arabinitol:NADP oxidoreductase (EC 1.1.1.21), encoded by BCAH820_RS01085 or BCAH820_RS25770 or BCAH820_RS20525.
- L-arabinose <-> L-Ribulose in the cytosol. L-arabinose isomerase (EC 5.3.1.4), encoded by BCAH820_RS16490 or BCAH820_RS14885 or BCAH820_RS29250 or BCAH820_RS29245.
- 2-Dehydro-3-deoxy-D-gluconate + ATP -> 2-Dehydro-3-deoxy-D-gluconate 6-phosphate + ADP + H+ in the cytosol. 2-dehydro-3-deoxygluconokinase (EC 2.7.1.178, 2.7.1.45), encoded by BCAH820_RS04105.
- D-ribose <-> D-ribulose in the cytosol. D ribose aldose ketose isomerase, encoded by BCAH820_RS06625.
- L-Galactono-1,4-lactone + O2 <-> L-ascorbate + Hydrogen peroxide + H+ in the cytosol. L-Galactono-1,4-lactone:oxygen 3-oxidoreductase, encoded by WP_000606824.1 or WP_000860325.1 or WP_001228084.1.
- gamma-D-Galactonolactone + H2O <-> D-Galactonate + H+ in the cytosol. D-Galactono-1,4-lactone hydroxyacylhydrolase, encoded by WP_001254065.1.
- ATP + D-Galacturonate <-> ADP + D-Galacturonate 1-phosphate in the cytosol. ATP:D-galacturonate 1-phosphotransferase, encoded by WP_000088052.1 or BCAH820_RS15390 or WP_000537085.1 or WP_000106096.1 or BCAH820_RS15950 or BCAH820_RS15025.
- ATP + D-ribulose 5-phosphate(2-) <-> ADP + H+ + D-Ribulose 1,5-bisphosphate in the cytosol. ATP:D-ribulose-5-phosphate 1-phosphotransferase (EC 2.7.1.19), encoded by WP_000359536.1.
- L-Ribulose 5-phosphate <-> L-Xylulose 5-phosphate in the cytosol. L-ribulose-5-phosphate 3-epimerase (EC 5.1.3.22, 5.-.-.-), encoded by 405535.8.3863_38.peg.
- Undecaprenyl phosphate + UDP-D-galactose(2-) <-> alpha-D-Galactosyl-diphosphoundecaprenol + UMP in the cytosol. UDP galactose:undecaprenyl-phosphate galactose phosphotransferase, encoded by BCAH820_RS08450.
- H2O + 2 NAD+ + UDPglucose <-> 3 H+ + 2 NADH + UDP-D-glucuronate in the cytosol. UDPglucoseNAD+ oxidoreductase (EC 1.1.1.22), encoded by BCAH820_RS02495 or WP_041185139.1 or BCAH820_RS26315.
- aldehydo-D-xylose <-> D-xylulose in the cytosol. xylose isomerase (EC 5.3.1.5), encoded by BCAH820_RS24940 or WP_000103658.1.